Tyrosine metabolism in Saccharomyces cerevisiae S288C
Subsystem of Model Exported from COBRA Toolbox (hongzhonglu/yeast_GEM_multi_omics_analysis), a genome-scale metabolic model of Saccharomyces cerevisiae S288C. It holds 9 reactions and 7 genes.

1. aldehyde dehydrogenase (tryptophol, NAD) (r_0186)
   H+ + indol-3-ylacetaldehyde + NADH -> NAD + tryptophol  (cytoplasm)
   Genes: ADH5 [YBR145W] or SFA1 [YDL168W] or ADH1 [YOL086C]

2. aldehyde dehydrogenase (tryptophol, NAD) (r_0187)
   H+ + indol-3-ylacetaldehyde + NADH -> NAD + tryptophol  (cytoplasm)
   Genes: ADH4 [YGL256W] or ADH3 [YMR083W]

3. tyrosine transaminase (r_1063)
   3-(4-hydroxyphenyl)pyruvate + L-glutamate <-> 2-oxoglutarate + L-tyrosine  (cytoplasm)
   Genes: ARO8 [YGL202W]

4. tyrosine transaminase (r_1065)
   3-(4-hydroxyphenyl)pyruvate + L-glutamate -> 2-oxoglutarate + L-tyrosine  (cytoplasm)
   Genes: AAT2 [YLR027C]

5. acid phosphatase / phosphotransferase (r_4368)
   H2O + O(4)-phospho-L-tyrosine -> L-tyrosine + phosphate  (cytoplasm)

6. 4-Hydroxyphenylpyruvate:oxygen oxidoreductase (hydroxylating,decarboxylating) (r_4485)
   3-(4-hydroxyphenyl)pyruvate + oxygen -> CO2 + homogentisate  (cytoplasm)

7. Homogentisate:oxygen 1,2-oxidoreductase (decyclizing) (r_4486)
   oxygen + homogentisate -> H+ + 4-maleylacetoacetate  (cytoplasm)

8. 4-Maleylacetoacetate cis-trans-isomerase (r_4487)
   4-maleylacetoacetate -> 4-fumarylacetoacetate  (cytoplasm)

9. 4-fumarylacetoacetate fumarylhydrolase (r_4488)
   H2O + 4-fumarylacetoacetate -> fumarate + H+ + acetoacetate  (cytoplasm)

Genes: ADH5, SFA1, ADH1, ADH4, ADH3, ARO8, AAT2